One subsystem of GPB:bin_000082 (msysbio/microbetag), a genome-scale metabolic model of an organism or community that the file does not name: 18 reactions and 11 genes.
The model file names no subsystems; reactions are grouped by the subsystem or pathway that their identifiers have in BiGG, VMH, KEGG or MetaCyc, so a group may be only a fragment of its pathway.

1. O3-Acetyl-L-serine acetate-lyase (adding hydrogen sulfide)
   O-Acetyl-L-serine + Reduced thioredoxin + Thiosulfate → Acetate + L-Cysteine + Sulfite + Oxidized thioredoxin + H+  (cytosol)
   Genes: GPB_bin_000082_GPB_bin_000082_contig_000001_1803

2. Aminopeptidase
   Gly asn L + H2O ⇌ L-Asparagine + Glycine  (cytosol)
   Genes: GPB_bin_000082_GPB_bin_000082_contig_000001_428

3. Aminopeptidase
   Gly asp L + H2O ⇌ L-Aspartate + Glycine  (cytosol)
   Genes: GPB_bin_000082_GPB_bin_000082_contig_000001_428

4. Aminopeptidase
   Ala L asp L + H2O ⇌ L-Alanine + L-Aspartate  (cytosol)
   Genes: GPB_bin_000082_GPB_bin_000082_contig_000001_428

5. Aminopeptidase
   H2O + H+ + Met L ala L C8H16N2O3S ⇌ L-Alanine + L-Methionine  (cytosol)
   Genes: GPB_bin_000082_GPB_bin_000082_contig_000001_428

6. Aminopeptidase
   Ala L glu L + H2O ⇌ L-Alanine + L-Glutamate  (cytosol)
   Genes: GPB_bin_000082_GPB_bin_000082_contig_000001_428

7. Aminopeptidase
   Gly glu L + H2O ⇌ L-Glutamate + Glycine  (cytosol)
   Genes: GPB_bin_000082_GPB_bin_000082_contig_000001_428

8. Ornithine transacetylase, EC 2.3.1.35
   N2-Acetyl-L-ornithine + L-Glutamate ⇌ N-Acetyl-L-glutamate + Ornithine  (cytosol)
   Genes: GPB_bin_000082_GPB_bin_000082_contig_000001_1282

9. Aminopeptidase
   Gly pro L C7H12N2O3 + H2O → Glycine + H+ + L-Proline  (cytosol)
   Genes: GPB_bin_000082_GPB_bin_000082_contig_000001_428

10. Aminopeptidase
   Glycine-glycine-glutamine tripeptide + H2O → L-Glutamine + 2 Glycine  (cytosol)
   Genes: GPB_bin_000082_GPB_bin_000082_contig_000001_428

11. Carbamoyl-phosphate synthase (glutamine-hydrolysing)
   2 ATP + L-Glutamine + H2O + Bicarbonate → 2 ADP + Carbamoyl phosphate + L-Glutamate + 2 H+ + Phosphate  (cytosol)
   Genes: GPB_bin_000082_GPB_bin_000082_contig_000001_2139 and GPB_bin_000082_GPB_bin_000082_contig_000001_2140

12. Pyridoxal-5-phosphate synthase
   Glyceraldehyde 3-phosphate + L-Glutamine + Alpha-D-Ribose 5-phosphate → L-Glutamate + 3 H2O + H+ + Phosphate + Pyridoxal 5'-phosphate  (cytosol)
   Genes: GPB_bin_000082_GPB_bin_000082_contig_000001_2567 or (GPB_bin_000082_GPB_bin_000082_contig_000001_2566 and GPB_bin_000082_GPB_bin_000082_contig_000001_2567)

13. Pyridoxal-5-phosphate synthase
   Glyceraldehyde 3-phosphate + L-Glutamine + D-Ribulose 5-phosphate → L-Glutamate + 3 H2O + H+ + Phosphate + Pyridoxal 5'-phosphate  (cytosol)
   Genes: GPB_bin_000082_GPB_bin_000082_contig_000001_2567

14. 3',5'-bisphosphate nucleotidase
   H2O + Adenosine 3',5'-bisphosphate → AMP + Phosphate  (cytosol)

15. Carboxyspermidine dehydrogenase, EC 1.5.1.43
   L-Aspartate 4-semialdehyde + H+ + NADPH + Putrescine → Carboxyspermidine + H2O + NADP+  (cytosol)
   Genes: GPB_bin_000082_GPB_bin_000082_contig_000001_1053

16. Carboxynorspermidine decarboxylase, EC 4.1.1.96
   Carboxyspermidine + H+ → CO2 + Spermidine  (cytosol)
   Genes: GPB_bin_000082_GPB_bin_000082_contig_000001_1054

17. LL-diaminopimelate aminotransferase, EC 2.6.1.83
   LL-2,6-Diaminoheptanedioate + 2-Oxoglutarate → L-Glutamate + H2O + H+ + 2,3,4,5-Tetrahydrodipicolinate  (cytosol)
   Genes: GPB_bin_000082_GPB_bin_000082_contig_000001_2143

18. Phospho-threonine phosphatase
   H2O + L-Threonine O-3-phosphate ⇌ Phosphate + L-Threonine  (cytosol)
   Genes: GPB_bin_000082_GPB_bin_000082_contig_000001_321

Genes: GPB_bin_000082_GPB_bin_000082_contig_000001_1803, GPB_bin_000082_GPB_bin_000082_contig_000001_428, GPB_bin_000082_GPB_bin_000082_contig_000001_2139, GPB_bin_000082_GPB_bin_000082_contig_000001_2140, GPB_bin_000082_GPB_bin_000082_contig_000001_1054, GPB_bin_000082_GPB_bin_000082_contig_000001_1053, GPB_bin_000082_GPB_bin_000082_contig_000001_2143, GPB_bin_000082_GPB_bin_000082_contig_000001_1282, GPB_bin_000082_GPB_bin_000082_contig_000001_2567, GPB_bin_000082_GPB_bin_000082_contig_000001_2566, GPB_bin_000082_GPB_bin_000082_contig_000001_321

Subsystem: Amino Acid Metabolism